One subsystem of AGORA2 Escherichia coli 99 0713, a genome-scale metabolic model of Escherichia coli 99 0713, version 2.01: 24 reactions and 36 genes.

1. aconitase (half-reaction A, Citrate hydro-lyase), EC 4.2.1.3
   Citrate ⇌ cis-Aconitate + H2O  (cytosol)
   Genes: BE07_RS22410 or (BE07_RS15005 and BE07_RS15005)
   MetaNetX MNXR443

2. aconitase (half-reaction B, Isocitrate hydro-lyase), EC 4.2.1.3
   cis-Aconitate + H2O ⇌ Isocitrate  (cytosol)
   Genes: BE07_RS22410 or (BE07_RS15005 and BE07_RS15005)
   MetaNetX MNXR30609

3. isocitrate dehydrogenase NAD irreversible
   Isocitrate + NAD+ → 2-Oxoglutarate + CO2 + NADH  (cytosol)

4. 2-oxoglutarate dehydrogenase, EC 1.2.4.2
   2-Oxoglutarate + H+ + Thiamine diphosphate → 3-Carboxy-1-hydroxypropyl-ThPP + CO2  (cytosol)
   Genes: 1005424.3.1009_11.peg or 1005424.3.1010_12.peg or 1005424.3.245_13.peg
   MetaNetX MNXR70375

5. 3-Carboxy-1-hydroxypropyl-ThPP:lipoamide, EC 1.2.4.2
   3-Carboxy-1-hydroxypropyl-ThPP + lipoamide ⇌ S-Succinyldihydrolipoamide + Thiamine diphosphate  (cytosol)
   Genes: 1005424.3.1009_11.peg or 1005424.3.1010_12.peg or 1005424.3.245_13.peg
   MetaNetX MNXR79613

6. Isocitrate Dehydrogenase (NADP), EC 1.1.1.42
   Isocitrate + NADP+ → 2-Oxoglutarate + CO2 + NADPH  (cytosol)
   Genes: 1005424.3.1744_7.peg

7. Isocitrate lyase, EC 4.1.3.1
   Isocitrate → glyoxylate + Succinate  (cytosol)
   Genes: 1005424.3.4846_41.peg
   MetaNetX MNXR31733

8. succinate dehydrogenase
   FAD + Succinate → FADH2 + Fumarate  (cytosol)

9. fumarate reductase, EC 1.3.99.1
   Fumarate + Menaquinol 8 → Menaquinone 8 + Succinate  (cytosol)
   Genes: 1005424.3.5006_26.peg or 1005424.3.5007_24.peg
   MetaNetX MNXR26704

10. succinate dehydrogenase (irreversible) (menaquinone8)
   Menaquinone 8 + Succinate → Fumarate + Menaquinol 8  (cytosol)
   Genes: 1005424.3.1004_29.peg or 1005424.3.1005_33.peg

11. fumarate reductase, EC 1.3.99.1
   2-Demethylmenaquinol 8 + Fumarate → 2-Demethylmenaquinone 8 + Succinate  (cytosol)
   Genes: 1005424.3.5006_26.peg or 1005424.3.5007_24.peg
   MetaNetX MNXR69006

12. succinate dehydrogenase (irreversible), EC 1.3.5.2
   Ubiquinone-8 + Succinate → Fumarate + Ubiquinol-8  (cytosol)
   Genes: 1005424.3.1004_29.peg or 1005424.3.1005_33.peg
   MetaNetX MNXR69008

13. fumarate reductase, EC 1.3.99.1
   Fumarate + Ubiquinol-8 → Ubiquinone-8 + Succinate  (cytosol)

14. succinyl-CoA synthetase (ADP-forming), EC 6.2.1.5
   ATP + CoA + Succinate ⇌ ADP + phosphate + Succinyl-CoA  (cytosol)
   Genes: 1005424.3.1011_21.peg or 1005424.3.1012_20.peg
   MetaNetX MNXR4958

15. succinyl-CoA:enzyme N6-(dihydrolipoyl)lysine S-succinyltransferase, irreversible
   dihydrolipoamide + Succinyl-CoA → S-Succinyldihydrolipoamide + CoA  (cytosol)
   Genes: 1005424.3.1009_11.peg or 1005424.3.1010_12.peg or 1005424.3.245_13.peg

16. Fumarase, EC 4.2.1.2
   Fumarate + H2O ⇌ L-malate  (cytosol)
   Genes: 1005424.3.1016_37.peg or 1005424.3.2233_36.peg or 1005424.3.2234_34.peg or 1005424.3.4974_35.peg or 1005424.3.4992_36.peg
   Rhea 12463; KEGG R01082; MetaNetX MNXR99705

17. (S)-Malate:FAD oxidoreductase, irreversible
   FAD + L-malate → FADH2 + Oxaloacetate  (cytosol)
   Genes: BE07_RS10575 or WP_000758066.1

18. Malate Dehydrogenase, EC 1.1.1.299, 1.1.1.37
   L-malate + NAD+ ⇌ H+ + NADH + Oxaloacetate  (cytosol)
   Genes: 1005424.3.4061_38.peg
   Rhea 21435; KEGG R00342; MetaNetX MNXR101439

19. ITP oxaloacetate carboxy lyase adding ITP phosphoenolpyruvate forming, irreversible
   ITP(3-) + Oxaloacetate → CO2 + IDP(3-) + Phosphoenolpyruvate  (cytosol)
   Genes: BE07_RS04000

20. Oxaloacetate synthase, reversible, EC 2.3.3.1, 2.3.3.3, 4.1.3.7
   Citrate + CoA + H+ ⇌ Acetyl-CoA + H2O + Oxaloacetate  (cytosol)
   Genes: 1005424.3.1002.peg
   MetaNetX MNXR1298

21. phosphoenolpyruvate carboxykinase, EC 4.1.1.49
   ATP + Oxaloacetate → ADP + CO2 + Phosphoenolpyruvate  (cytosol)
   Genes: BE07_RS04960

22. malic enzyme (NAD), EC 1.1.1.38
   L-malate + NAD+ → CO2 + NADH + Pyruvate  (cytosol)
   Genes: WP_000433455.1 or BE07_RS00515
   MetaNetX MNXR3470

23. Citrate Lyase, EC 4.1.3.6
   Citrate → Acetate + Oxaloacetate  (cytosol)
   Genes: BE07_RS19465 or BE07_RS19470 or BE07_RS19460
   Rhea 10763; KEGG R00362; MetaNetX MNXR96731

24. succinate dehyrdogenase, EC 1.3.99.1
   FADH2 + Ubiquinone-8 ⇌ FAD + Ubiquinol-8  (cytosol)
   Genes: ((WP_000775540.1 or BE07_RS01100 or BE07_RS19010) and (BE07_RS19005 or BE07_RS01105)) or BE07_RS0124090 or BE07_RS19015
   MetaNetX MNXR84240

Subsystem: Citric acid cycle